A KEGG organism pathway
Organism: Streptomyces liangshanensis (Prokaryotes > Bacteria > Actinomycetota > Streptomyces)
Genes are placed on KEGG's reference pathway by orthology. The organism may not use every step.

Reaction sequence 1:
Step 1: D-Fructose 6-phosphate => D-Glucosamine 6-phosphate. L-Glutamine + D-Fructose 6-phosphate <=> L-Glutamate + D-Glucosamine 6-phosphate (R00768, EC 2.6.1.16). Catalysed by glutamine---fructose-6-phosphate transaminase (isomerizing): HA039_03330, glmS (HA039_13210), glmS (HA039_22730).
Step 2: D-Glucosamine 6-phosphate => alpha-D-Glucosamine 1-phosphate. alpha-D-Glucosamine 1-phosphate <=> D-Glucosamine 6-phosphate (R02060, EC 5.4.2.10). Catalysed by phosphoglucosamine mutase: HA039_13235.
Step 3: alpha-D-Glucosamine 1-phosphate => N-Acetyl-alpha-D-glucosamine 1-phosphate. Acetyl-CoA + alpha-D-Glucosamine 1-phosphate <=> CoA + N-Acetyl-alpha-D-glucosamine 1-phosphate (R05332, EC 2.3.1.157). Catalysed by bifunctional UDP-N-acetylglucosamine pyrophosphorylase / glucosamine-1-phosphate N-acetyltransferase: glmU (HA039_20960).
Step 4: N-Acetyl-alpha-D-glucosamine 1-phosphate => UDP-N-acetyl-alpha-D-glucosamine. UTP + N-Acetyl-alpha-D-glucosamine 1-phosphate <=> Diphosphate + UDP-N-acetyl-alpha-D-glucosamine (R00416, EC 2.7.7.23). Catalysed by bifunctional UDP-N-acetylglucosamine pyrophosphorylase / glucosamine-1-phosphate N-acetyltransferase: glmU.
Step 5: UDP-N-acetyl-alpha-D-glucosamine => UDP-N-acetyl-3-(1-carboxyvinyl)-D-glucosamine. Phosphoenolpyruvate + UDP-N-acetyl-alpha-D-glucosamine <=> UDP-N-acetyl-3-(1-carboxyvinyl)-D-glucosamine + Orthophosphate (R00660, EC 2.5.1.7). Catalysed by UDP-N-acetylglucosamine 1-carboxyvinyltransferase: HA039_07170, murA (HA039_21925).
Step 6: UDP-N-acetyl-3-(1-carboxyvinyl)-D-glucosamine => UDP-N-acetylmuramate. UDP-N-acetylmuramate + NAD+ <=> UDP-N-acetyl-3-(1-carboxyvinyl)-D-glucosamine + NADH + H+ (R03191, EC 1.3.1.98). Catalysed by UDP-N-acetylmuramate dehydrogenase: HA039_13570. Alternatively: UDP-N-acetylmuramate + NADP+ <=> UDP-N-acetyl-3-(1-carboxyvinyl)-D-glucosamine + NADPH + H+ (R03192, EC 1.3.1.98). Catalysed by UDP-N-acetylmuramate dehydrogenase: HA039_13570.

Reaction sequence 2:
Step 1: alpha-D-Glucose => alpha-D-Glucose 6-phosphate. ATP + alpha-D-Glucose <=> ADP + alpha-D-Glucose 6-phosphate (R01786, EC 2.7.1.2). Catalysed by glucokinase: HA039_06175, HA039_19325, HA039_25445, HA039_31445. Alternatively: Polyphosphate + alpha-D-Glucose <=> Polyphosphate + alpha-D-Glucose 6-phosphate (R02189, EC 2.7.1.63). Catalysed by polyphosphate glucokinase: HA039_11620.
Step 2: alpha-D-Glucose 6-phosphate => D-Glucose 1-phosphate. D-Glucose 1-phosphate <=> alpha-D-Glucose 6-phosphate (R00959, EC 5.4.2.2). Catalysed by phosphoglucomutase: HA039_31725.
Step 3: D-Glucose 1-phosphate => UDP-glucose. UTP + D-Glucose 1-phosphate <=> Diphosphate + UDP-glucose (R00289, EC 2.7.7.9). Catalysed by UTP--glucose-1-phosphate uridylyltransferase: galU (HA039_20230).

Reaction sequence 3:
Step 1: D-Glucose 1-phosphate => dTDP-glucose. dTTP + D-Glucose 1-phosphate <=> Diphosphate + dTDP-glucose (R02328, EC 2.7.7.24). Catalysed by glucose-1-phosphate thymidylyltransferase: rfbA (HA039_05800), HA039_23520.
Step 2: dTDP-glucose => dTDP-4-oxo-6-deoxy-D-glucose. dTDP-glucose <=> dTDP-4-oxo-6-deoxy-D-glucose + H2O (R06513, EC 4.2.1.46). Catalysed by dTDP-glucose 4,6-dehydratase: rfbB (HA039_23525).
Step 3: dTDP-4-oxo-6-deoxy-D-glucose <=> dTDP-4-dehydro-beta-L-rhamnose (R06514, EC 5.1.3.13). Catalysed by dTDP-4-dehydrorhamnose 3,5-epimerase: rfbC (HA039_23545).
Step 4: dTDP-4-dehydro-beta-L-rhamnose => dTDP-L-rhamnose. dTDP-L-rhamnose + NADP+ <=> dTDP-4-dehydro-beta-L-rhamnose + NADPH + H+ (R02777, EC 1.1.1.133). Catalysed by dTDP-4-dehydrorhamnose reductase: rfbD (HA039_23530).

Reaction sequence 4:
Step 1: D-Fructose 6-phosphate <=> D-Mannose 6-phosphate. D-Mannose 6-phosphate <=> D-Fructose 6-phosphate (R00772, EC 5.3.1.8). Catalysed by mannose-6-phosphate isomerase: manA (HA039_21615).
Step 2: D-Mannose 6-phosphate <=> D-Mannose 1-phosphate (R01818, EC 5.4.2.8). Catalysed by phosphomannomutase: HA039_12280, HA039_21600; mannose-1-phosphate guanylyltransferase / phosphomannomutase: HA039_29265.
Step 3: D-Mannose 1-phosphate => GDP-mannose. GTP + D-Mannose 1-phosphate <=> Diphosphate + GDP-mannose (R00885, EC 2.7.7.13). Catalysed by mannose-1-phosphate guanylyltransferase: HA039_21500; mannose-1-phosphate guanylyltransferase / phosphomannomutase: HA039_29265.

Reaction sequence 5:
Step 1: alpha-D-Galactose => alpha-D-Galactose 1-phosphate. ATP + alpha-D-Galactose <=> ADP + alpha-D-Galactose 1-phosphate (R01092, EC 2.7.1.6). Catalysed by galactokinase: galK (HA039_20895).
Step 2: alpha-D-Galactose 1-phosphate => UDP-alpha-D-galactose. UDP-glucose + alpha-D-Galactose 1-phosphate <=> D-Glucose 1-phosphate + UDP-alpha-D-galactose (R00955, EC 2.7.7.12). Catalysed by UDPglucose--hexose-1-phosphate uridylyltransferase: galT (HA039_20885).

Reaction sequence 6 (genes listed for only part of it):
Step 1: dTDP-4-oxo-6-deoxy-D-glucose => dTDP-3,4-dioxo-2,6-dideoxy-D-glucose. dTDP-4-oxo-6-deoxy-D-glucose <=> dTDP-3,4-dioxo-2,6-dideoxy-D-glucose + H2O (R05518, EC 4.2.1.159). Catalysed by dTDP-4-dehydro-6-deoxy-alpha-D-glucopyranose 2,3-dehydratase: HA039_05635.
Step 2: dTDP-3,4-dioxo-2,6-dideoxy-D-glucose => dTDP-3-amino-2,3,6-trideoxy-4-keto-D-glucose. dTDP-3,4-dioxo-2,6-dideoxy-D-glucose + L-Glutamate <=> dTDP-3-amino-2,3,6-trideoxy-4-keto-D-glucose + 2-Oxoglutarate (R06631, EC 2.6.1.-). Catalysed by dTDP-3-amino-2,3,6-trideoxy-4-keto-D-glucose/dTDP-3-amino-3,4,6-trideoxy-alpha-D-glucose/dTDP-2,6-dideoxy-D-kanosamine transaminase: HA039_05665.
Step 3: dTDP-3-amino-2,3,6-trideoxy-4-keto-D-glucose => dTDP-3-N,N-dimethylamino-2,3,6-trideoxy-4-keto-D-glucose. Reaction R11045. No gene is listed for this step.
Step 4: dTDP-3-N,N-dimethylamino-2,3,6-trideoxy-4-keto-D-glucose <=> dTDP-3-N,N-dimethylamino-4-oxo-2,3,6-trideoxy-L-allose (R11046, EC 5.1.3.-). Catalysed by 5-epimerase: HA039_05790.
Step 5: dTDP-3-N,N-dimethylamino-4-oxo-2,3,6-trideoxy-L-allose => dTDP-L-megosamine. Reaction R11047. No gene is listed for this step.

Reaction sequence 7 (genes listed for only part of it):
Step 1: dTDP-4-oxo-6-deoxy-D-glucose => dTDP-4-amino-4,6-dideoxy-D-glucose. Reaction R02773. No gene is listed for this step.
Step 2: dTDP-4-amino-4,6-dideoxy-D-glucose => dTDP-3-oxo-4,6-dideoxy-D-glucose. Reaction R08583. No gene is listed for this step.
Step 3: dTDP-3-oxo-4,6-dideoxy-D-glucose => dTDP-3-amino-3,4,6-trideoxy-D-glucose. dTDP-3-oxo-4,6-dideoxy-D-glucose + L-Glutamate <=> dTDP-3-amino-3,4,6-trideoxy-D-glucose + 2-Oxoglutarate (R06426, EC 2.6.1.106). Catalysed by dTDP-3-amino-2,3,6-trideoxy-4-keto-D-glucose/dTDP-3-amino-3,4,6-trideoxy-alpha-D-glucose/dTDP-2,6-dideoxy-D-kanosamine transaminase: HA039_05665.
Step 4: dTDP-3-amino-3,4,6-trideoxy-D-glucose => dTDP-D-desosamine. dTDP-3-amino-3,4,6-trideoxy-D-glucose + 2 S-Adenosyl-L-methionine <=> dTDP-D-desosamine + 2 S-Adenosyl-L-homocysteine (R06427, EC 2.1.1.234). Catalysed by dTDP-3-amino-3,4,6-trideoxy-alpha-D-glucopyranose N,N-dimethyltransferase: HA039_05655, HA039_05775.

Further reactions:
  N-Acetyl-D-mannosamine 6-phosphate => N-Acetylneuraminate 9-phosphate. N-Acetylneuraminate 9-phosphate + Orthophosphate <=> N-Acetyl-D-mannosamine 6-phosphate + Phosphoenolpyruvate + H2O (R04435, EC 2.5.1.56). Catalysed by N-acetylneuraminate synthase: HA039_12440.
  dTDP-3-methyl-4-oxo-2,6-dideoxy-D-glucose <=> dTDP-3-methyl-4-oxo-2,6-dideoxy-L-allose (R08934, EC 5.1.3.-). Catalysed by 5-epimerase: HA039_05790.
  dTDP-4-oxo-2,6-dideoxy-D-allose <=> dTDP-4-oxo-2,6-dideoxy-L-mannose (R06433, EC 5.1.3.-). Catalysed by 5-epimerase: HA039_05790.
  UDP-N-acetyl-alpha-D-glucosamine => UDP-N-acetyl-2-amino-2-deoxy-D-glucuronate. UDP-N-acetyl-alpha-D-glucosamine + 2 NAD+ + H2O <=> UDP-N-acetyl-2-amino-2-deoxy-D-glucuronate + 2 NADH + 2 H+ (R00421, EC 1.1.1.136). Catalysed by UDP-N-acetyl-D-glucosamine dehydrogenase: HA039_12965.
  dTDP-3-oxo-2,6-dideoxy-D-glucose <=> dTDP-2,6-dideoxy-D-kanosamine (R08928). Catalysed by dTDP-3-amino-2,3,6-trideoxy-4-keto-D-glucose/dTDP-3-amino-3,4,6-trideoxy-alpha-D-glucose/dTDP-2,6-dideoxy-D-kanosamine transaminase: HA039_05665.
  N-Acetyl-D-mannosamine => N-Acetylneuraminate. N-Acetylneuraminate + Orthophosphate <=> N-Acetyl-D-mannosamine + Phosphoenolpyruvate + H2O (R01804, EC 2.5.1.56). Catalysed by N-acetylneuraminate synthase: HA039_12440.
  UDP-glucose => UDP-glucuronate. UDP-glucose + H2O + 2 NAD+ <=> UDP-glucuronate + 2 NADH + 2 H+ (R00286, EC 1.1.1.22). Catalysed by UDPglucose 6-dehydrogenase: HA039_21430.
  UDP-glucose <=> UDP-alpha-D-galactose (R00291, EC 5.1.3.2). Catalysed by UDP-glucose 4-epimerase: galE (HA039_04350), HA039_14370, galE (HA039_20890).
  dTDP-3-amino-2,3,6-trideoxy-4-keto-D-glucose => dTDP-3-amino-2,3,6-trideoxy-C-methyl-D-erythro-hexopyranos-4-ulose. dTDP-3-amino-2,3,6-trideoxy-4-keto-D-glucose + S-Adenosyl-L-methionine <=> dTDP-3-amino-2,3,6-trideoxy-C-methyl-D-erythro-hexopyranos-4-ulose + S-Adenosyl-L-homocysteine (R06627). Catalysed by methylation protein EvaC: HA039_05805.
  dTDP-3-amino-2,3,6-trideoxy-C-methyl-D-erythro-hexopyranos-4-ulose <=> dTDP-L-4-oxovancosamine (R06628, EC 5.1.3.-). Catalysed by 5-epimerase: HA039_05790.
  dTDP-3-amino-2,3,6-trideoxy-4-keto-D-glucose <=> dTDP-3-amino-4-oxo-2,3,6-trideoxy-L-allose (R11138). Catalysed by 5-epimerase: HA039_05790.
  D-Glucose 1-phosphate => ADP-glucose. ATP + D-Glucose 1-phosphate <=> Diphosphate + ADP-glucose (R00948, EC 2.7.7.27). Catalysed by glucose-1-phosphate adenylyltransferase: glgC (HA039_03125).
  dTDP-6-deoxy-beta-L-talose <=> dTDP-L-rhamnose (R10279, EC 5.1.3.25). Catalysed by dTDP-L-rhamnose 4-epimerase: HA039_04560.
  alpha-D-Glucose 6-phosphate <=> D-Fructose 6-phosphate (R13199, EC 5.3.1.9). Catalysed by glucose-6-phosphate isomerase: pgi (HA039_26365).
  D-Fructose => D-Fructose 6-phosphate. ATP + D-Fructose <=> ADP + D-Fructose 6-phosphate (R00760, EC 2.7.1.4). Catalysed by fructokinase: HA039_03180, HA039_26285.

Name of this pathway: Biosynthesis of nucleotide sugars - Streptomyces liangshanensis
KEGG pathway slia01250
Class: Pathway map

Modules complete in this genome:
  UDP-Glc biosynthesis, Glc => UDP-Glc (M00549)
  UDP-Gal biosynthesis, Gal => UDP-Gal (M00554)
  dTDP-L-Rha biosynthesis, Glc-1P => dTDP-L-Rha (M00793)
  UDP-GlcNAc biosynthesis, prokaryotes, Fru-6P => UDP-GlcNAc (M00909)
  UDP-MurNAc biosynthesis, Fru-6P => UDP-MurNAc (M00995)
  GDP-Man biosynthesis, Fru-6P => GDP-Man (M01000)
